Biotin metabolism - Pantoea sp. PSNIH1
KEGG pathway pant00780
Organism: Pantoea sp. PSNIH1 (Prokaryotes > Bacteria > Enterobacteria > Pantoea)
Projected from a reference pathway through KEGG orthologs, so not all of it need apply to this organism.
Class: Metabolism > Metabolism of cofactors and vitamins

Biotin (vitamin H or vitamin B7) is the essential cofactor of biotin-dependent carboxylases, such as pyruvate carboxylase and acetyl-CoA carboxylase. Mammals cannot synthesize biotin, while in bacteria, fungi, and plants it is synthesized from pimelate thioester through different pathways. In E. coli and many organisms, pimelate thioester is derived from malonyl-ACP. The pathway starts with the methylation to malonyl-ACP methyl ester, followed by the fatty acid chain elongation cycle to form pimeloyl-ACP methyl ester, which is then demethylated to form pimeloyl-ACP. Pimeloyl-ACP is converted to biotin through the final four steps in the biotin bicyclic ring assembly, which are conserved among biotin-producing organisms. In B. subtilis, biotin is derived from pimeloyl-ACP formed by oxidative cleavage of long-chain acyl-ACPs. Some bacteria synthesize biotin from pimeloyl-CoA derived from pimelate. Biotin is covalently attached to biotin-dependent carboxylase by biotin protein ligase, also known as holocarboxylase synthase in mammals, to form an active holocarboxylase. After degradation of the biotinylated carboxylase into biocytin, it is further degraded by biotinidase to release free biotin, which is recycled in holocarboxylase synthesis. Biotin is catabolized by beta-oxidation of the valeric acid side chain or oxidation of sulfur in the heterocyclic ring.

## Pimeloyl-ACP biosynthesis, BioC-BioH pathway, malonyl-ACP => pimeloyl-ACP (module M00572, complete in this genome)
Step 1: Malonyl-[acyl-carrier protein] => Malonyl-[acp] methyl ester. S-Adenosyl-L-methionine + Malonyl-[acyl-carrier protein] <=> S-Adenosyl-L-homocysteine + Malonyl-[acp] methyl ester (R09543, EC 2.1.1.197). Catalysed by malonyl-CoA O-methyltransferase: PSNIH1_10550.
Step 2: Malonyl-[acp] methyl ester => 3-Ketoglutaryl-[acp] methyl ester. Malonyl-[acp] methyl ester + Malonyl-[acyl-carrier protein] <=> 3-Ketoglutaryl-[acp] methyl ester + CO2 + Acyl-carrier protein (R10115, EC 2.3.1.179, 2.3.1.41). Catalysed by 3-oxoacyl-[acyl-carrier-protein] synthase I: PSNIH1_00230; 3-oxoacyl-[acyl-carrier-protein] synthase II: PSNIH1_11920.
Step 3: 3-Ketoglutaryl-[acp] methyl ester => 3-Hydroxyglutaryl-[acp] methyl ester. 3-Ketoglutaryl-[acp] methyl ester + NADPH + H+ <=> 3-Hydroxyglutaryl-[acp] methyl ester + NADP+ (R10116, EC 1.1.1.100). Catalysed by 3-oxoacyl-[acyl-carrier protein] reductase: fabG (PSNIH1_11910).
Step 4: 3-Hydroxyglutaryl-[acp] methyl ester => Enoylglutaryl-[acp] methyl ester. 3-Hydroxyglutaryl-[acp] methyl ester <=> Enoylglutaryl-[acp] methyl ester + H2O (R10117, EC 4.2.1.59). Catalysed by 3-hydroxyacyl-[acyl-carrier-protein] dehydratase: PSNIH1_08755.
Step 5: Enoylglutaryl-[acp] methyl ester => Glutaryl-[acp] methyl ester. Enoylglutaryl-[acp] methyl ester + NADPH + H+ <=> Glutaryl-[acp] methyl ester + NADP+ (R10118, EC 1.3.1.10). Catalysed by enoyl-[acyl-carrier protein] reductase I: PSNIH1_13905.
Step 6: Glutaryl-[acp] methyl ester => 3-Ketopimeloyl-[acp] methyl ester. Glutaryl-[acp] methyl ester + Malonyl-[acyl-carrier protein] <=> 3-Ketopimeloyl-[acp] methyl ester + CO2 + Acyl-carrier protein (R10119, EC 2.3.1.179, 2.3.1.41). Catalysed by 3-oxoacyl-[acyl-carrier-protein] synthase I: PSNIH1_00230; 3-oxoacyl-[acyl-carrier-protein] synthase II: PSNIH1_11920.
Step 7: 3-Ketopimeloyl-[acp] methyl ester => 3-Hydroxypimeloyl-[acp] methyl ester. 3-Ketopimeloyl-[acp] methyl ester + NADPH + H+ <=> 3-Hydroxypimeloyl-[acp] methyl ester + NADP+ (R10120, EC 1.1.1.100). Catalysed by 3-oxoacyl-[acyl-carrier protein] reductase: fabG.
Step 8: 3-Hydroxypimeloyl-[acp] methyl ester => Enoylpimeloyl-[acp] methyl ester. 3-Hydroxypimeloyl-[acp] methyl ester <=> Enoylpimeloyl-[acp] methyl ester + H2O (R10121, EC 4.2.1.59). Catalysed by 3-hydroxyacyl-[acyl-carrier-protein] dehydratase: PSNIH1_08755.
Step 9: Enoylpimeloyl-[acp] methyl ester => Pimeloyl-[acyl-carrier protein] methyl ester. Enoylpimeloyl-[acp] methyl ester + NADPH + H+ <=> Pimeloyl-[acyl-carrier protein] methyl ester + NADP+ (R10122, EC 1.3.1.10). Catalysed by enoyl-[acyl-carrier protein] reductase I: PSNIH1_13905.
Step 10: Pimeloyl-[acyl-carrier protein] methyl ester => Pimeloyl-[acyl-carrier protein]. Pimeloyl-[acyl-carrier protein] methyl ester + H2O <=> Pimeloyl-[acyl-carrier protein] + Methanol (R09725, EC 3.1.1.85). Catalysed by pimeloyl-[acyl-carrier protein] methyl ester esterase: PSNIH1_04720.

## Biotin biosynthesis, pimeloyl-ACP/CoA => biotin (module M00123, complete in this genome)
Step 1: Pimeloyl-[acyl-carrier protein] => 8-Amino-7-oxononanoate. Pimeloyl-[acyl-carrier protein] + L-Alanine <=> 8-Amino-7-oxononanoate + Acyl-carrier protein + CO2 (R10124, EC 2.3.1.47). Catalysed by 8-amino-7-oxononanoate synthase: PSNIH1_10545.
Step 2: New starting compound: Pimeloyl-CoA => 8-Amino-7-oxononanoate. Pimeloyl-CoA + L-Alanine <=> 8-Amino-7-oxononanoate + CoA + CO2 (R03210, EC 2.3.1.47). Catalysed by 8-amino-7-oxononanoate synthase: PSNIH1_10545.
Step 3: 8-Amino-7-oxononanoate => 7,8-Diaminononanoate. S-Adenosyl-L-methionine + 8-Amino-7-oxononanoate <=> S-Adenosyl-4-methylthio-2-oxobutanoate + 7,8-Diaminononanoate (R03231, EC 2.6.1.62). Catalysed by adenosylmethionine---8-amino-7-oxononanoate aminotransferase: PSNIH1_10535.
Step 4: 7,8-Diaminononanoate => Dethiobiotin. ATP + 7,8-Diaminononanoate + CO2 <=> ADP + Orthophosphate + Dethiobiotin (R03182, EC 6.3.3.3). Catalysed by dethiobiotin synthetase: bioD (PSNIH1_10555).
Step 5: Dethiobiotin => Biotin. Dethiobiotin + Sulfur donor + 2 S-Adenosyl-L-methionine + 2 e- + 2 H+ <=> Biotin + 2 L-Methionine + 2 5'-Deoxyadenosine (R01078, EC 2.8.1.6). Catalysed by biotin synthase: PSNIH1_10540.

## Further reactions
- 8-Amino-7-(carboxyamino)nonanoate => Dethiobiotin. 8-Amino-7-(carboxyamino)nonanoate + ATP <=> Dethiobiotin + ADP + Orthophosphate (R12934, EC 6.3.3.3). Catalysed by dethiobiotin synthetase: bioD.
- Biotin => Biotinyl-5'-AMP. ATP + Biotin <=> Diphosphate + Biotinyl-5'-AMP (R01074, EC 6.3.4.15). Catalysed by BirA family transcriptional regulator, biotin operon repressor / biotin---[acetyl-CoA-carboxylase] ligase: PSNIH1_06600.
- Biotinyl-5'-AMP => Holo-[carboxylase]. Biotinyl-5'-AMP + Apo-[carboxylase] <=> AMP + Holo-[carboxylase] (R05145, EC 6.3.4.15). Catalysed by BirA family transcriptional regulator, biotin operon repressor / biotin---[acetyl-CoA-carboxylase] ligase: PSNIH1_06600.
- Biotin sulfoxide => Biotin. Biotin sulfoxide + NADPH + H+ <=> Biotin + NADP+ + H2O (R10127, EC 1.-.-.-). Catalysed by biotin/methionine sulfoxide reductase: PSNIH1_02315.

## Modules complete in this genome
- Biotin biosynthesis, pimeloyl-ACP/CoA => biotin (M00123)
- Pimeloyl-ACP biosynthesis, BioC-BioH pathway, malonyl-ACP => pimeloyl-ACP (M00572)
